Terpenoid backbone biosynthesis in Ligilactobacillus agilis
Subsystem of Lactobacillus agilis strain UMNLA2 (Tjmoutinho/Lactobacillus), a genome-scale metabolic model of Ligilactobacillus agilis. It holds 9 reactions and 8 genes.
The model file names no subsystems; reactions are grouped by the subsystem or pathway that their identifiers have in BiGG, VMH, KEGG or MetaCyc, so a group may be only a fragment of its pathway.

- ATP + Mevalonic acid ⇌ ADP + H+ + 5-phosphomevalonate in the cytosol. ATP:(R)-mevalonate 5-phosphotransferase (EC 2.7.1.36), encoded by 1601_._11_._peg_._1646 or 1601_._11_._peg_._632.
- ATP + H+ + 5-phosphomevalonate ⇌ ADP + 5-diphosphomevalonate in the cytosol. ATP:(R)-5-phosphomevalonate phosphotransferase (EC 2.7.4.2), encoded by 1601_._11_._peg_._1644.
- ATP + 5-diphosphomevalonate → ADP + Phosphate + CO2 + Isopentenyldiphosphate in the cytosol. ATP:(R)-5-diphosphomevalonate carboxy-lyase (adding ATP; isopentenyl-diphosphate-forming) (EC 4.1.1.33), encoded by 1601_._11_._peg_._1645.
- Isopentenyldiphosphate ⇌ DMAPP in the cytosol. Isopentenyl-diphosphate delta3-delta2-isomerase (EC 5.3.3.2), encoded by 1601_._11_._peg_._1643.
- Isopentenyldiphosphate + DMAPP → PPi + H+ + Geranyldiphosphate in the cytosol. Dimethylallyl-diphosphate:isopentenyl-diphosphate (EC 2.5.1.1), encoded by 1601_._11_._peg_._1372.
- Isopentenyldiphosphate + Geranyldiphosphate → PPi + H+ + Farnesyldiphosphate in the cytosol. Geranyl-diphosphate:isopentenyl-diphosphate geranyltrans-transferase (EC 2.5.1.10), encoded by 1601_._11_._peg_._1372 or 1601_._11_._peg_._1372.
- 8 Isopentenyldiphosphate + Farnesyldiphosphate ⇌ 8 PPi + 8 H+ + Bactoprenyl diphosphate in the cytosol. Undecaprenyl diphosphate synthase (EC 2.5.1.31), encoded by 1601_._11_._peg_._1499.
- 3 Isopentenyldiphosphate + Farnesyldiphosphate → 3 PPi + 3 H+ + all-trans-Hexaprenyl diphosphate in the cytosol. (2E,6E)-farnesyl-diphosphate:isopentenyl-diphosphate farnesyltranstransferase (adding 3 isopentenyl units) (EC 2.5.1.83), no gene assigned.
- 2 NAD + CoA + Mevalonic acid ⇌ 2 NADH + 2 H+ + HMG-CoA in the cytosol. (R)-Mevalonate:NAD+ oxidoreductase (CoA-acetylating) (EC 1.1.1.88), encoded by 1601_._11_._peg_._1228.